A KEGG organism pathway
Organism: Brucella sp. JSBI001 (Prokaryotes > Bacteria > Alphaproteobacteria > Brucella)
Projected from a reference pathway through KEGG orthologs, so not all of it need apply to this organism.
Only part of this genome's gene assignments is listed here.

Reactions:
* Hydrogen selenide => Selenophosphoric acid. ATP + Hydrogen selenide + H2O <=> AMP + Selenophosphoric acid + Orthophosphate (R03595, EC 2.7.9.3). Catalysed by selenide, water dikinase: selD (LJ361_09285).
* L-Seryl-tRNA(Sec) + Selenophosphoric acid => L-Selenocysteinyl-tRNA(Sec). L-Seryl-tRNA(Sec) + Selenophosphoric acid <=> L-Selenocysteinyl-tRNA(Sec) + Orthophosphate (R08219, EC 2.9.1.1). Catalysed by L-seryl-tRNA(Ser) seleniumtransferase: selA (LJ361_09255).
* Selenate => Adenylyl selenate. ATP + Selenate <=> Diphosphate + Adenylyl selenate (R04929, EC 2.7.7.4). Catalysed by bifunctional enzyme CysN/CysC: cysN (LJ361_01030); sulfate adenylyltransferase subunit 2: cysD (LJ361_01025).
* Selenohomocysteine => L-Selenomethionine. Selenohomocysteine + 5-Methyltetrahydropteroyltri-L-glutamate <=> L-Selenomethionine + Tetrahydropteroyltri-L-glutamate (R09365, EC 2.1.1.13). Catalysed by 5-methyltetrahydrofolate--homocysteine methyltransferase: metH (LJ361_01010).
* L-Selenomethionine => Selenomethionyl-tRNA(Met). ATP + L-Selenomethionine + tRNA(Met) <=> AMP + Diphosphate + Selenomethionyl-tRNA(Met) (R04773, EC 6.1.1.10). Catalysed by methionyl-tRNA synthetase: metG (LJ361_16000).

The pathway described above: Selenocompound metabolism - Brucella sp. JSBI001
KEGG pathway bruc00450
Class: Metabolism > Metabolism of other amino acids
